One subsystem of AGORA2 Acinetobacter lwoffii CIP 70 31, a genome-scale metabolic model of Acinetobacter lwoffii CIP 70 31, version 2.01: 3 reactions and 2 genes.

- 5-Dehydro-4-deoxy-D-glucarate → 2-Hydroxy-3-oxopropanoate + Pyruvate in the cytosol. 5-dehydro-4-deoxyglucarate aldolase (EC 4.1.2.20), encoded by F924_RS02920.
- 2-Hydroxy-3-oxopropanoate + Pyruvate ⇌ 2-Dehydro-3-deoxy-D-glucarate in the cytosol. 2-dehydro-3-deoxyglucarate aldolase (EC 4.1.2.20), encoded by F924_RS02920.
- L-gulono-1,4-lactone + H2O ⇌ L-gulonate + H+ in the cytosol. L-Gulono-1,4-lactone lactonohydrolase, encoded by WP_005103977.1.

Genes: F924_RS02920, WP_005103977.1

Subsystem: Ascorbate and aldarate metabolism